One subsystem of Lactobacillus lindneri DSM 20690 = JCM 11027 (Tjmoutinho/Lactobacillus), a genome-scale metabolic model of Fructilactobacillus lindneri DSM 20690 = JCM 11027: 7 reactions and 4 genes.
The model file names no subsystems; reactions are grouped by the subsystem or pathway that their identifiers have in BiGG, VMH, KEGG or MetaCyc, so a group may be only a fragment of its pathway.

1. N6-Acetyl-LL-2,6-diaminoheptanedioate amidohydrolase, EC 3.5.1.47
   H2O + N-acetyl-LL-2,6-diaminopimelate <=> Acetate + LL-2,6-Diaminopimelate  (cytosol)
   Genes: 1122148_._6_._peg_._1200

2. LL-2,6-Diaminoheptanedioate 2-epimerase, EC 5.1.1.7
   LL-2,6-Diaminopimelate <=> meso-2,6-Diaminopimelate  (cytosol)
   Genes: 1122148_._6_._peg_._1196

3. meso-2,6-diaminoheptanedioate carboxy-lyase (L-lysine-forming), EC 4.1.1.20
   H+ + meso-2,6-Diaminopimelate <=> CO2 + L-Lysine  (cytosol)
   Genes: 1122148_._6_._peg_._1198

4. UDP-N-acetylmuramoyl-L-alanyl-D-glutamate:(L)-meso-2,6-diaminoheptanedioate gamma-ligase (ADP-forming), EC 6.3.2.13
   ATP + meso-2,6-Diaminopimelate + UDP-N-acetylmuramoyl-L-alanyl-D-glutamate => ADP + Phosphate + H+ + UDP-N-acetylmuramoyl-L-alanyl-D-gamma-glutamyl-meso-2-6-diaminopimelate  (cytosol)

5. UDP-N-acetylmuramoyl-L-alanyl-D-glutamyl-meso-2,6-diaminoheptanedioate:D-alanyl-D-alanine ligase(ADP-forming), EC 6.3.2.10, 6.3.2.15
   ATP + Ala-Ala + UDP-N-acetylmuramoyl-L-alanyl-D-gamma-glutamyl-meso-2-6-diaminopimelate => ADP + Phosphate + H+ + UDP-N-acetylmuramoyl-L-alanyl-D-glutamyl-6-carboxy-L-lysyl-D-alanyl- D-alanine  (cytosol)

6. rxn03012, EC 3.5.99.-
   L-2-Amino-6-oxopimelate => H2O + H+ + tetrahydrodipicolinate  (cytosol)

7. Acetyl-CoA:L-2,3,4,5-tetrahydrodipicolinate N2-acetyltransferase, EC 2.3.1.89
   H2O + Acetyl-CoA + tetrahydrodipicolinate <=> CoA + L-2-Acetamido-6-oxopimelate  (cytosol)
   Genes: 1122148_._6_._peg_._1199

Genes: 1122148_._6_._peg_._1199, 1122148_._6_._peg_._1196, 1122148_._6_._peg_._1200, 1122148_._6_._peg_._1198

Subsystem: Lysine biosynthesis